Folate Metabolism in Thiobacimonas profunda JLT2016
Subsystem of EMBL GEMs Thiobacimonas profunda JLT2016, a genome-scale metabolic model of Thiobacimonas profunda JLT2016. It holds 15 reactions and 13 genes.
The model file names no subsystems; reactions are grouped by the subsystem or pathway that their identifiers have in BiGG, VMH, KEGG or MetaCyc, so a group may be only a fragment of its pathway.

- 2-Amino-4-hydroxy-6-(erythro-1,2,3-trihydroxypropyl)dihydropteridine triphosphate + 3 H2O → Dihydroneopterin + 2 H+ + 3 Phosphate in the cytosol. Alkaline phosphatase  Dihydroneopterin (EC 3.1.3.1), encoded by WP_076624028.1.
- Glycolaldehyde + H2O + NAD+ → Glycolate + 2 H+ + NADH in the cytosol. Glycolaldehyde dehydrogenase (EC 1.2.1.21), encoded by WP_076625804.1.
- ATP + 2 Amino 4 hydroxy 6 hydroxymethyl 7 8 dihydropteridine → AMP + H+ + 2 Amino 4 hydroxy 6 hydroxymethyl 7 8 dihydropteridine diphosphate in the cytosol. 2-amino-4-hydroxy-6-hydroxymethyldihydropteridine diphosphokinase, encoded by WP_076622592.1.
- 4-Aminobenzoate + 2 Amino 4 hydroxy 6 hydroxymethyl 7 8 dihydropteridine diphosphate → Dihydropteroate + Diphosphate in the cytosol. Dihydropteroate synthase (EC 2.5.1.15), encoded by WP_076622592.1 or WP_076623701.1.
- 5,10-Methylenetetrahydrofolate + NADP+ ⇌ 5,10-Methenyltetrahydrofolate + NADPH in the cytosol. Methylenetetrahydrofolate dehydrogenase (NADP) (EC 1.5.1.5), encoded by WP_076622709.1.
- H2O + 5,10-Methenyltetrahydrofolate ⇌ 10-Formyltetrahydrofolate + H+ in the cytosol. Methenyltetrahydrofolate cyclohydrolase (EC 3.5.4.9), encoded by WP_076622709.1 or WP_076622710.1.
- 10-Formyltetrahydrofolate + H2O → Formate + H+ + 5,6,7,8-Tetrahydrofolate in the cytosol. Formyltetrahydrofolate deformylase (EC 3.5.1.10), encoded by WP_076625156.1.
- ATP + Formate + 5,6,7,8-Tetrahydrofolate → 10-Formyltetrahydrofolate + ADP + Phosphate in the cytosol. Formate-tetrahydrofolate ligase (EC 6.3.4.3), encoded by WP_076622710.1.
- H2O + 5,10-Methenyltetrahydrofolate → 5-Formyltetrahydrofolate + H+ in the cytosol. Tetrahydrofolate aminomethyltransferase (EC 2.1.2.10), encoded by WP_017468042.1.
- 5-Formyltetrahydrofolate + H+ → H2O + 5,10-Methenyltetrahydrofolate in the cytosol. Aminomethyltransferase (EC 2.1.2.10), encoded by WP_076625164.1.
- 5-Formyltetrahydrofolate + ATP → ADP + 5,10-Methenyltetrahydrofolate + Phosphate in the cytosol. 5 formethyltetrahydrofolate cyclo ligase (EC 6.3.3.2), encoded by WP_076622027.1.
- 5,10-Methylenetetrahydrofolate + NAD+ → 5,10-Methenyltetrahydrofolate + NADH in the cytosol. Methylenetetrahydrofolate dehydrogenase  NAD (EC 1.5.1.15), encoded by WP_076625330.1.
- 2 H+ + 5,10-Methylenetetrahydrofolate + NADH → 5-Methyltetrahydrofolate + NAD+ in the cytosol. 5,10-methylenetetrahydrofolate reductase (NADH) (EC 1.5.1.20), encoded by WP_076625431.1.
- H+ + 5,10-Methylenetetrahydrofolate + NADH → 5-Methyltetrahydrofolate + NAD+ in the cytosol. 5,10-methylenetetrahydrofolate reductase (NADH) (EC 1.5.1.20), encoded by WP_076625431.1.
- 2 H+ + 5,10-Methylenetetrahydrofolate + NADPH → 5-Methyltetrahydrofolate + NADP+ in the cytosol. 5 10 methylenetetrahydrofolatereductase  NADPH (EC 1.5.1.20), encoded by WP_076624712.1.

Genes: WP_076624028.1, WP_076622592.1, WP_076623701.1, WP_076625164.1, WP_076622027.1, WP_076625156.1, WP_076622710.1, WP_076625804.1, WP_076622709.1, WP_076625330.1, WP_076625431.1, WP_076624712.1, WP_017468042.1